Cardiolipin Biosynthesis CL(18:2(9Z,12Z)/18:2(9Z,11Z)/16:1(9Z)/20:4(5Z,8Z,11Z,14Z)) (SMP0217578)

Organism: Homo sapiens
Category: Metabolite Pathway / Metabolic

Description:
Cardiolipin (CL) is an important component of the inner mitochondrial membrane where it constitutes about 20% of the total lipid composition. It is essential for the optimal function of numerous enzymes that are involved in mitochondrial energy metabolism (Wikipedia). Cardiolipin biosynthesis occurs mainly in the mitochondria, but there also exists an alternative synthesis route for CDP-diacylglycerol that takes place in the endoplasmic reticulum. This second route may supplement this pathway. All membrane-localized enzymes are coloured dark green in the image. First, dihydroxyacetone phosphate (or glycerone phosphate) from glycolysis is used by the cytosolic enzyme glycerol-3-phosphate dehydrogenase [NAD(+)] to synthesize sn-glycerol 3-phosphate. Second, the mitochondrial outer membrane enzyme glycerol-3-phosphate acyltransferase esterifies an acyl-group to the sn-1 position of sn-glycerol 3-phosphate to form 1-acyl-sn-glycerol 3-phosphate (lysophosphatidic acid or LPA). Third, the enzyme 1-acyl-sn-glycerol-3-phosphate acyltransferase converts LPA into phosphatidic acid (PA or 1,2-diacyl-sn-glycerol 3-phosphate) by esterifying an acyl-group to the sn-2 position of the glycerol backbone. PA is then transferred to the inner mitochondrial membrane to continue cardiolipin synthesis. Fourth, magnesium-dependent phosphatidate cytidylyltransferase catalyzes the conversion of PA into CDP-diacylglycerol. Fifth, CDP-diacylglycerol--glycerol-3-phosphate 3-phosphatidyltransferase synthesizes phosphatidylglycerophosphate (PGP). Sixth, phosphatidylglycerophosphatase and protein-tyrosine phosphatase dephosphorylates PGP to form phosphatidylglycerol (PG). Last, cardiolipin synthase catalyzes the synthesis of cardiolipin by transferring a phosphatidyl group from a second CDP-diacylglycerol to PG. It requires a divalent metal cation cofactor.

References:
PMID 16678169, PMID 21173190, PMID 22409430, PMID 18238778, PMID 16460752, PMID 24549054, PMID 7772607, PMID 14702039, PMID 17974005